Pathway: Glycolysis / Gluconeogenesis - Burkholderia mallei BMQ
KEGG pathway bmaq00010
Organism: Burkholderia mallei BMQ (Prokaryotes > Bacteria > Betaproteobacteria > Burkholderia)
Derived from the reference map by orthology, which does not show that the pathway is active here.
Class: Metabolism > Carbohydrate metabolism

[Glycolysis (Embden-Meyerhof pathway), glucose => pyruvate (module M00001, complete in this genome)]
Step 1: alpha-D-Glucose => alpha-D-Glucose 6-phosphate. ATP + alpha-D-Glucose <=> ADP + alpha-D-Glucose 6-phosphate (R01786, EC 2.7.1.2). Catalysed by glucokinase: glk (DM76_2310).
Step 2: alpha-D-Glucose 6-phosphate <=> D-Fructose 6-phosphate (R13199, EC 5.3.1.9). Catalysed by glucose-6-phosphate isomerase: DM76_65.
Step 3: D-Fructose 6-phosphate => D-Fructose 1,6-bisphosphate. ATP + D-Fructose 6-phosphate <=> ADP + D-Fructose 1,6-bisphosphate (R00756, EC 2.7.1.11). Catalysed by 6-phosphofructokinase 2: DM76_4287.
Step 4: D-Fructose 1,6-bisphosphate <=> Glycerone phosphate + D-Glyceraldehyde 3-phosphate (R01068, EC 4.1.2.13). Catalysed by fructose-bisphosphate aldolase, class II: fba (DM76_1670).
Step 5: Glycerone phosphate <=> D-Glyceraldehyde 3-phosphate. D-Glyceraldehyde 3-phosphate <=> Glycerone phosphate (R01015, EC 5.3.1.1). Catalysed by triosephosphate isomerase (TIM): tpiA (DM76_2589).
Step 6: D-Glyceraldehyde 3-phosphate <=> 3-Phospho-D-glyceroyl phosphate. D-Glyceraldehyde 3-phosphate + Orthophosphate + NAD+ <=> 3-Phospho-D-glyceroyl phosphate + NADH + H+ (R01061, EC 1.2.1.12). Catalysed by glyceraldehyde 3-phosphate dehydrogenase (phosphorylating): gap (DM76_643).
Step 7: 3-Phospho-D-glyceroyl phosphate <=> 3-Phospho-D-glycerate. ATP + 3-Phospho-D-glycerate <=> ADP + 3-Phospho-D-glyceroyl phosphate (R01512, EC 2.7.2.3). Catalysed by phosphoglycerate kinase: DM76_1668.
Step 8: 3-Phospho-D-glycerate <=> 2-Phospho-D-glycerate. 2-Phospho-D-glycerate <=> 3-Phospho-D-glycerate (R01518, EC 5.4.2.11). Catalysed by 2,3-bisphosphoglycerate-dependent phosphoglycerate mutase: gpmA (DM76_801); 2,3-bisphosphoglycerate-dependent phosphoglycerate mutase: DM76_1411.
Step 9: 2-Phospho-D-glycerate <=> Phosphoenolpyruvate. 2-Phospho-D-glycerate <=> Phosphoenolpyruvate + H2O (R00658, EC 4.2.1.11). Catalysed by enolase 1/2/3: eno (DM76_306).
Step 10: Phosphoenolpyruvate => Pyruvate. ATP + Pyruvate <=> ADP + Phosphoenolpyruvate (R00200, EC 2.7.1.40). Catalysed by pyruvate kinase: pyk (DM76_1669).

[Gluconeogenesis, oxaloacetate => fructose-6P (module M00003, complete in this genome)]
Step 1: Oxaloacetate => Phosphoenolpyruvate. GTP + Oxaloacetate <=> GDP + Phosphoenolpyruvate + CO2 (R00431, EC 4.1.1.32). Catalysed by phosphoenolpyruvate carboxykinase (GTP): DM76_2696. Alternatively: ITP + Oxaloacetate <=> IDP + Phosphoenolpyruvate + CO2 (R00726, EC 4.1.1.32). Catalysed by phosphoenolpyruvate carboxykinase (GTP): DM76_2696.
Step 2: Phosphoenolpyruvate <=> 2-Phospho-D-glycerate. Reaction R00658 (eno), as in step 9 of module M00001.
Step 3: 2-Phospho-D-glycerate <=> 3-Phospho-D-glycerate. Reaction R01518 (gpmA, DM76_1411), as in step 8 of module M00001.
Step 4: 3-Phospho-D-glycerate <=> 3-Phospho-D-glyceroyl phosphate. Reaction R01512 (DM76_1668), as in step 7 of module M00001.
Step 5: 3-Phospho-D-glyceroyl phosphate <=> D-Glyceraldehyde 3-phosphate. Reaction R01061 (gap), as in step 6 of module M00001.
Step 6: D-Glyceraldehyde 3-phosphate <=> Glycerone phosphate. Reaction R01015 (tpiA), as in step 5 of module M00001.
Step 7: Glycerone phosphate + D-Glyceraldehyde 3-phosphate <=> D-Fructose 1,6-bisphosphate. Reaction R01068 (fba), as in step 4 of module M00001.
Step 8: D-Fructose 1,6-bisphosphate => D-Fructose 6-phosphate. D-Fructose 1,6-bisphosphate + H2O <=> D-Fructose 6-phosphate + Orthophosphate (R00762, EC 3.1.3.11). Catalysed by fructose-1,6-bisphosphatase I: DM76_1773.

[Pyruvate oxidation, pyruvate => acetyl-CoA (module M00307, complete in this genome)]
Step 1: Pyruvate + Thiamin diphosphate => 2-(alpha-Hydroxyethyl)thiamine diphosphate. Pyruvate + Thiamin diphosphate <=> 2-(alpha-Hydroxyethyl)thiamine diphosphate + CO2 (R00014, EC 1.2.4.1). Catalysed by pyruvate dehydrogenase E1 component: aceE (DM76_2212), aceE (DM76_4010).
Step 2: 2-(alpha-Hydroxyethyl)thiamine diphosphate + Enzyme N6-(lipoyl)lysine <=> [Dihydrolipoyllysine-residue acetyltransferase] S-acetyldihydrolipoyllysine + Thiamin diphosphate (R03270, EC 1.2.4.1). Catalysed by pyruvate dehydrogenase E1 component: aceE.
Step 3: [Dihydrolipoyllysine-residue acetyltransferase] S-acetyldihydrolipoyllysine <=> Acetyl-CoA + Enzyme N6-(dihydrolipoyl)lysine. Acetyl-CoA + Enzyme N6-(dihydrolipoyl)lysine <=> CoA + [Dihydrolipoyllysine-residue acetyltransferase] S-acetyldihydrolipoyllysine (R02569, EC 2.3.1.12). Catalysed by pyruvate dehydrogenase E2 component (dihydrolipoyllysine-residue acetyltransferase): aceF (DM76_2213).
  Alternative to steps 1-3: Pyruvate => Acetyl-CoA. Pyruvate + CoA + NAD+ <=> Acetyl-CoA + CO2 + NADH + H+ (R00209, EC 1.2.1.104). Catalysed by pyruvate dehydrogenase E1 component: aceE; dihydrolipoyl dehydrogenase: lpdA (DM76_4486), lpdA (DM76_2214), lpdA (DM76_3076); pyruvate dehydrogenase E2 component (dihydrolipoyllysine-residue acetyltransferase): aceF.
Step 4: Enzyme N6-(dihydrolipoyl)lysine <=> Enzyme N6-(lipoyl)lysine. Enzyme N6-(dihydrolipoyl)lysine + NAD+ <=> Enzyme N6-(lipoyl)lysine + NADH + H+ (R07618, EC 1.8.1.4). Catalysed by dihydrolipoyl dehydrogenase: lpdA.

[Further reactions]
  alpha-D-Glucose <=> beta-D-Glucose (R01602, EC 5.1.3.3). Catalysed by aldose 1-epimerase: DM76_655.
  beta-D-Glucose => beta-D-Glucose 6-phosphate. ATP + beta-D-Glucose <=> ADP + beta-D-Glucose 6-phosphate (R01600, EC 2.7.1.2). Catalysed by glucokinase: glk.
  alpha-D-Glucose 6-phosphate <=> beta-D-Glucose 6-phosphate (R02739, EC 5.3.1.9). Catalysed by glucose-6-phosphate isomerase: DM76_65.
  alpha-D-Glucose 6-phosphate <=> beta-D-Fructose 6-phosphate (R02740, EC 5.3.1.9). Catalysed by glucose-6-phosphate isomerase: DM76_65.
  Pyruvate <=> Phosphoenolpyruvate. ATP + Pyruvate + H2O <=> AMP + Phosphoenolpyruvate + Orthophosphate (R00199, EC 2.7.9.2). Catalysed by pyruvate, water dikinase: ppsA (DM76_164).
  Acetate => Acetyl-CoA. ATP + Acetate + CoA <=> AMP + Diphosphate + Acetyl-CoA (R00235, EC 6.2.1.1). Catalysed by acetyl-CoA synthetase: DM76_2759, acs (DM76_4685).
  Acetaldehyde <=> Acetate. Acetaldehyde + NAD+ + H2O <=> Acetate + NADH + H+ (R00710, EC 1.2.1.3). Catalysed by aldehyde dehydrogenase (NAD+): DM76_2155, DM76_3138.
  Acetaldehyde <=> Acetate. Acetaldehyde + NADP+ + H2O <=> Acetate + NADPH + H+ (R00711, EC 1.2.1.-). Catalysed by aldehyde dehydrogenase: acoD (DM76_1094).
  Ethanol <=> Acetaldehyde. Ethanol + NADP+ <=> Acetaldehyde + NADPH + H+ (R00746, EC 1.1.1.2). Catalysed by alcohol dehydrogenase (NADP+): DM76_423.
  Ethanol <=> Acetaldehyde. Ethanol + NAD+ <=> Acetaldehyde + NADH + H+ (R00754, EC 1.1.1.1). Catalysed by S-(hydroxymethyl)glutathione dehydrogenase / alcohol dehydrogenase: DM76_1695; alcohol dehydrogenase, propanol-preferring: DM76_4246, DM76_4274.
  D-Glucose 1-phosphate <=> alpha-D-Glucose 6-phosphate (R00959, EC 5.4.2.2). Catalysed by phosphomannomutase / phosphoglucomutase: DM76_2257.

[Modules complete in this genome]
  Glycolysis, core module involving three-carbon compounds (M00002)
  Gluconeogenesis, oxaloacetate => fructose-6P (M00003)
  Glycolysis (Embden-Meyerhof pathway), glucose => pyruvate (M00001)
  Pyruvate oxidation, pyruvate => acetyl-CoA (M00307)
